Pentose phosphate pathway - Pseudoalteromonas sp. LC2018020214
KEGG pathway pslc00030
Organism: Pseudoalteromonas sp. LC2018020214 (Prokaryotes > Bacteria > other Gammaproteobacteria > Pseudoalteromonas)
Derived from the reference map by orthology, which does not show that the pathway is active here.
Class: Metabolism > Carbohydrate metabolism

The pentose phosphate pathway is a process of glucose turnover that produces NADPH as reducing equivalents and pentoses as essential parts of nucleotides. There are two different phases in the pathway. One is irreversible oxidative phase in which glucose-6P is converted to ribulose-5P by oxidative decarboxylation, and NADPH is generated. The other is reversible non-oxidative phase in which phosphorylated sugars are interconverted to generate xylulose-5P, ribulose-5P, and ribose-5P. Phosphoribosyl pyrophosphate (PRPP) formed from ribose-5P is an activated compound used in the biosynthesis of histidine and purine/pyrimidine nucleotides. This pathway map also shows the Entner-Doudoroff pathway where 6-P-gluconate is dehydrated and then cleaved into pyruvate and glyceraldehyde-3P.

## Pentose phosphate pathway (Pentose phosphate cycle) (module M00004, complete in this genome)
(1) beta-D-Glucose 6-phosphate => D-Glucono-1,5-lactone 6-phosphate. beta-D-Glucose 6-phosphate + NADP+ <=> D-Glucono-1,5-lactone 6-phosphate + NADPH + H+ (R02736, EC 1.1.1.363, 1.1.1.49). Catalysed by glucose-6-phosphate 1-dehydrogenase: zwf (JG479_10180). Alternatively: beta-D-Glucose 6-phosphate + NAD+ <=> D-Glucono-1,5-lactone 6-phosphate + NADH + H+ (R10907, EC 1.1.1.363). Catalysed by glucose-6-phosphate 1-dehydrogenase: zwf.
(2) D-Glucono-1,5-lactone 6-phosphate => 6-Phospho-D-gluconate. D-Glucono-1,5-lactone 6-phosphate + H2O <=> 6-Phospho-D-gluconate (R02035, EC 3.1.1.31). Catalysed by 6-phosphogluconolactonase: pgl (JG479_10175).
(3) 6-Phospho-D-gluconate => D-Ribulose 5-phosphate. 6-Phospho-D-gluconate + NADP+ <=> D-Ribulose 5-phosphate + CO2 + NADPH + H+ (R01528, EC 1.1.1.44). Catalysed by 6-phosphogluconate dehydrogenase: gndA (JG479_07315). Alternatively: 6-Phospho-D-gluconate + NAD+ <=> D-Ribulose 5-phosphate + CO2 + NADH + H+ (R10221, EC 1.1.1.343). Catalysed by 6-phosphogluconate dehydrogenase: gndA.
(4) D-Ribulose 5-phosphate <=> D-Xylulose 5-phosphate (R01529, EC 5.1.3.1). Catalysed by ribulose-phosphate 3-epimerase: rpe (JG479_01835).
(5) From the product of step 3: D-Ribulose 5-phosphate <=> D-Ribose 5-phosphate. D-Ribose 5-phosphate <=> D-Ribulose 5-phosphate (R01056, EC 5.3.1.6). Catalysed by ribose 5-phosphate isomerase A: rpiA (JG479_12520).
(6) D-Ribose 5-phosphate + D-Xylulose 5-phosphate <=> Sedoheptulose 7-phosphate + D-Glyceraldehyde 3-phosphate. Sedoheptulose 7-phosphate + D-Glyceraldehyde 3-phosphate <=> D-Ribose 5-phosphate + D-Xylulose 5-phosphate (R01641, EC 2.2.1.1). Catalysed by transketolase: tkt (JG479_08925), tkt (JG479_12500).
(7) Sedoheptulose 7-phosphate + D-Glyceraldehyde 3-phosphate <=> D-Erythrose 4-phosphate + D-Fructose 6-phosphate (R08575, EC 2.2.1.2). Catalysed by transaldolase: tal (JG479_08920), tal (JG479_13710).
(8) D-Erythrose 4-phosphate + D-Xylulose 5-phosphate <=> D-Fructose 6-phosphate + D-Glyceraldehyde 3-phosphate. D-Fructose 6-phosphate + D-Glyceraldehyde 3-phosphate <=> D-Erythrose 4-phosphate + D-Xylulose 5-phosphate (R01067, EC 2.2.1.1). Catalysed by transketolase: tkt.
(9) D-Fructose 6-phosphate <=> alpha-D-Glucose 6-phosphate. alpha-D-Glucose 6-phosphate <=> D-Fructose 6-phosphate (R13199, EC 5.3.1.9). Catalysed by glucose-6-phosphate isomerase: pgi (JG479_10185).
(10) alpha-D-Glucose 6-phosphate <=> beta-D-Glucose 6-phosphate (R02739, EC 5.3.1.9). Catalysed by glucose-6-phosphate isomerase: pgi.

## Entner-Doudoroff pathway, glucose-6P => glyceraldehyde-3P + pyruvate (module M00008, complete in this genome)
(1) beta-D-Glucose 6-phosphate => D-Glucono-1,5-lactone 6-phosphate. Reaction R02736 (zwf), as in step 1 of module M00004.
(2) D-Glucono-1,5-lactone 6-phosphate => 6-Phospho-D-gluconate. Reaction R02035 (pgl), as in step 2 of module M00004.
(3) 6-Phospho-D-gluconate => 2-Dehydro-3-deoxy-6-phospho-D-gluconate. 6-Phospho-D-gluconate <=> 2-Dehydro-3-deoxy-6-phospho-D-gluconate + H2O (R02036, EC 4.2.1.12). Catalysed by phosphogluconate dehydratase: JG479_07070.
(4) 2-Dehydro-3-deoxy-6-phospho-D-gluconate <=> D-Glyceraldehyde 3-phosphate + Pyruvate (R05605, EC 4.1.2.14). Catalysed by 2-dehydro-3-deoxyphosphogluconate aldolase / (4S)-4-hydroxy-2-oxoglutarate aldolase: JG479_06815, eda (JG479_07075), eda (JG479_10435).

## Further reactions
* D-Fructose 1,6-bisphosphate <=> D-Glyceraldehyde 3-phosphate. D-Fructose 1,6-bisphosphate <=> Glycerone phosphate + D-Glyceraldehyde 3-phosphate (R01068, EC 4.1.2.13). Catalysed by fructose-bisphosphate aldolase, class II: fbaA (JG479_10430), JG479_12970.
* D-Ribose 5-phosphate <=> 5-Phospho-alpha-D-ribose 1-diphosphate. ATP + D-Ribose 5-phosphate <=> AMP + 5-Phospho-alpha-D-ribose 1-diphosphate (R01049, EC 2.7.6.1). Catalysed by ribose-phosphate pyrophosphokinase: JG479_10750.
* 2-Dehydro-3-deoxy-D-gluconate => 2-Dehydro-3-deoxy-6-phospho-D-gluconate. ATP + 2-Dehydro-3-deoxy-D-gluconate <=> ADP + 2-Dehydro-3-deoxy-6-phospho-D-gluconate (R01541, EC 2.7.1.45). Catalysed by 2-dehydro-3-deoxygluconokinase: JG479_10440.
* D-Fructose 1,6-bisphosphate => D-Fructose 6-phosphate. D-Fructose 1,6-bisphosphate + H2O <=> D-Fructose 6-phosphate + Orthophosphate (R00762, EC 3.1.3.11). Catalysed by fructose-1,6-bisphosphatase I: JG479_10425, JG479_14060.
* alpha-D-Glucose 6-phosphate <=> beta-D-Fructose 6-phosphate (R02740, EC 5.3.1.9). Catalysed by glucose-6-phosphate isomerase: pgi.
* D-Gluconic acid => 6-Phospho-D-gluconate. ATP + D-Gluconic acid <=> ADP + 6-Phospho-D-gluconate (R01737, EC 2.7.1.12). Catalysed by gluconokinase: JG479_17155.
* D-Glycerate => 2-Phospho-D-glycerate. D-Glycerate + ATP <=> 2-Phospho-D-glycerate + ADP (R08572, EC 2.7.1.165). Catalysed by glycerate 2-kinase: JG479_14180.
* D-Glucono-1,5-lactone => D-Gluconic acid. D-Glucono-1,5-lactone + H2O <=> D-Gluconic acid (R01519, EC 3.1.1.17). Catalysed by gluconolactonase: JG479_08975.
* alpha-D-Ribose 1-phosphate <=> D-Ribose 5-phosphate (R01057, EC 5.4.2.2, 5.4.2.7). Catalysed by phosphoglucomutase: JG479_08285; phosphopentomutase: JG479_19785.
* 2-Deoxy-D-ribose 1-phosphate <=> 2-Deoxy-D-ribose 5-phosphate (R02749, EC 5.4.2.7). Catalysed by phosphopentomutase: JG479_19785.
* 2-Deoxy-D-ribose 5-phosphate <=> D-Glyceraldehyde 3-phosphate. 2-Deoxy-D-ribose 5-phosphate <=> D-Glyceraldehyde 3-phosphate + Acetaldehyde (R01066, EC 4.1.2.4). Catalysed by deoxyribose-phosphate aldolase: deoC (JG479_01200).

## Modules complete in this genome
* Pentose phosphate pathway (Pentose phosphate cycle) (M00004)
* PRPP biosynthesis, ribose-5P => PRPP (M00005)
* Pentose phosphate pathway, oxidative phase, glucose-6P => ribulose-5P (M00006)
* Pentose phosphate pathway, non-oxidative phase, fructose-6P => ribose-5P (M00007)
* Entner-Doudoroff pathway, glucose-6P => glyceraldehyde-3P + pyruvate (M00008)
